Biosynthesis of vancomycin group antibiotics in Rhodanobacter sp. 2APBS1
Subsystem of Path2Models BMID000000142658, a genome-scale metabolic model of Rhodanobacter sp. 2APBS1. It holds 1 reaction and 2 genes.
The model assigns no subsystems; reactions are grouped by the KEGG pathway of their KEGG reaction, so a group may be only a fragment of its pathway. Arrows are two-way because the pipeline did not curate directions.

- H2O + dTDP-4-dehydro-6-deoxy-alpha-D-glucose <-> dTDP-alpha-D-glucose in the intracellular. dTDPglucose 4,6-hydro-lyase (EC 4.2.1.46), encoded by R2APBS1_0574 or R2APBS1_3701.